ecModel_batch (SysBioChalmers/EnzymeConstrained_humanModels): Fatty acid activation (endoplasmic reticular) (part 6 of 7)
Organism: Homo sapiens
1094 reactions and 11 genes.

- 0.00023148 prot_A0A087WXM9 [extracellular] + pmet_HMR_2985 [endoplasmic reticulum] -> ATP [endoplasmic reticulum] + CoA [endoplasmic reticulum] + DPA [endoplasmic reticulum]. (No9), encoded by MEIKIN.
- (9Z,12Z,15Z,18Z,21Z)-TPA + ATP + CoA -> pmet_HMR_2986 in the endoplasmic reticulum. (arm), encoded by ACSL4 or ACSBG1 or ACSL3 or ACSBG2 or SLC27A2 or ACSL1 or ACSL6 or ACSL5 or MEIKIN.
- 0.0095785 prot_O60488 [extracellular] + pmet_HMR_2986 [endoplasmic reticulum] -> (9Z,12Z,15Z,18Z,21Z)-tetracosapentaenoyl-CoA [endoplasmic reticulum] + AMP [endoplasmic reticulum] + PPi [endoplasmic reticulum]. (No1), encoded by ACSL4.
- (9Z,12Z,15Z,18Z,21Z)-tetracosapentaenoyl-CoA + AMP + PPi -> pmet_HMR_2986_REV in the endoplasmic reticulum. (reversible) (arm), encoded by ACSL4 or ACSBG1 or ACSL3 or ACSBG2 or SLC27A2 or ACSL1 or ACSL6 or ACSL5 or MEIKIN.
- 0.00023148 prot_O60488 [extracellular] + pmet_HMR_2986_REV [endoplasmic reticulum] -> (9Z,12Z,15Z,18Z,21Z)-TPA [endoplasmic reticulum] + ATP [endoplasmic reticulum] + CoA [endoplasmic reticulum]. (reversible) (No1), encoded by ACSL4.
- 0.00023148 prot_Q96GR2 [extracellular] + pmet_HMR_2986_REV [endoplasmic reticulum] -> (9Z,12Z,15Z,18Z,21Z)-TPA [endoplasmic reticulum] + ATP [endoplasmic reticulum] + CoA [endoplasmic reticulum]. (reversible) (No2), encoded by ACSBG1.
- 0.00023148 prot_O95573 [extracellular] + pmet_HMR_2986_REV [endoplasmic reticulum] -> (9Z,12Z,15Z,18Z,21Z)-TPA [endoplasmic reticulum] + ATP [endoplasmic reticulum] + CoA [endoplasmic reticulum]. (reversible) (No3), encoded by ACSL3.
- 0.00023148 prot_Q5FVE4 [extracellular] + pmet_HMR_2986_REV [endoplasmic reticulum] -> (9Z,12Z,15Z,18Z,21Z)-TPA [endoplasmic reticulum] + ATP [endoplasmic reticulum] + CoA [endoplasmic reticulum]. (reversible) (No4), encoded by ACSBG2.
- 0.00023148 prot_O14975 [extracellular] + pmet_HMR_2986_REV [endoplasmic reticulum] -> (9Z,12Z,15Z,18Z,21Z)-TPA [endoplasmic reticulum] + ATP [endoplasmic reticulum] + CoA [endoplasmic reticulum]. (reversible) (No5), encoded by SLC27A2.
- 0.00023148 prot_P33121 [extracellular] + pmet_HMR_2986_REV [endoplasmic reticulum] -> (9Z,12Z,15Z,18Z,21Z)-TPA [endoplasmic reticulum] + ATP [endoplasmic reticulum] + CoA [endoplasmic reticulum]. (reversible) (No6), encoded by ACSL1.
- 0.00023148 prot_Q9UKU0 [extracellular] + pmet_HMR_2986_REV [endoplasmic reticulum] -> (9Z,12Z,15Z,18Z,21Z)-TPA [endoplasmic reticulum] + ATP [endoplasmic reticulum] + CoA [endoplasmic reticulum]. (reversible) (No7), encoded by ACSL6.
- 0.00023148 prot_Q9ULC5 [extracellular] + pmet_HMR_2986_REV [endoplasmic reticulum] -> (9Z,12Z,15Z,18Z,21Z)-TPA [endoplasmic reticulum] + ATP [endoplasmic reticulum] + CoA [endoplasmic reticulum]. (reversible) (No8), encoded by ACSL5.
- 0.00023148 prot_A0A087WXM9 [extracellular] + pmet_HMR_2986_REV [endoplasmic reticulum] -> (9Z,12Z,15Z,18Z,21Z)-TPA [endoplasmic reticulum] + ATP [endoplasmic reticulum] + CoA [endoplasmic reticulum]. (reversible) (No9), encoded by MEIKIN.
- 0.0095785 prot_Q96GR2 [extracellular] + pmet_HMR_2986 [endoplasmic reticulum] -> (9Z,12Z,15Z,18Z,21Z)-tetracosapentaenoyl-CoA [endoplasmic reticulum] + AMP [endoplasmic reticulum] + PPi [endoplasmic reticulum]. (No2), encoded by ACSBG1.
- 0.0095785 prot_O95573 [extracellular] + pmet_HMR_2986 [endoplasmic reticulum] -> (9Z,12Z,15Z,18Z,21Z)-tetracosapentaenoyl-CoA [endoplasmic reticulum] + AMP [endoplasmic reticulum] + PPi [endoplasmic reticulum]. (No3), encoded by ACSL3.
- 0.0095785 prot_Q5FVE4 [extracellular] + pmet_HMR_2986 [endoplasmic reticulum] -> (9Z,12Z,15Z,18Z,21Z)-tetracosapentaenoyl-CoA [endoplasmic reticulum] + AMP [endoplasmic reticulum] + PPi [endoplasmic reticulum]. (No4), encoded by ACSBG2.
- 0.0095785 prot_O14975 [extracellular] + pmet_HMR_2986 [endoplasmic reticulum] -> (9Z,12Z,15Z,18Z,21Z)-tetracosapentaenoyl-CoA [endoplasmic reticulum] + AMP [endoplasmic reticulum] + PPi [endoplasmic reticulum]. (No5), encoded by SLC27A2.
- 0.0095785 prot_P33121 [extracellular] + pmet_HMR_2986 [endoplasmic reticulum] -> (9Z,12Z,15Z,18Z,21Z)-tetracosapentaenoyl-CoA [endoplasmic reticulum] + AMP [endoplasmic reticulum] + PPi [endoplasmic reticulum]. (No6), encoded by ACSL1.
- 0.0095785 prot_Q9UKU0 [extracellular] + pmet_HMR_2986 [endoplasmic reticulum] -> (9Z,12Z,15Z,18Z,21Z)-tetracosapentaenoyl-CoA [endoplasmic reticulum] + AMP [endoplasmic reticulum] + PPi [endoplasmic reticulum]. (No7), encoded by ACSL6.
- 0.0095785 prot_Q9ULC5 [extracellular] + pmet_HMR_2986 [endoplasmic reticulum] -> (9Z,12Z,15Z,18Z,21Z)-tetracosapentaenoyl-CoA [endoplasmic reticulum] + AMP [endoplasmic reticulum] + PPi [endoplasmic reticulum]. (No8), encoded by ACSL5.
- 0.0095785 prot_A0A087WXM9 [extracellular] + pmet_HMR_2986 [endoplasmic reticulum] -> (9Z,12Z,15Z,18Z,21Z)-tetracosapentaenoyl-CoA [endoplasmic reticulum] + AMP [endoplasmic reticulum] + PPi [endoplasmic reticulum]. (No9), encoded by MEIKIN.
- (6Z,9Z,12Z,15Z,18Z,21Z)-THA + ATP + CoA -> pmet_HMR_2987 in the endoplasmic reticulum. (arm), encoded by ACSL4 or ACSBG1 or ACSL3 or ACSBG2 or SLC27A2 or ACSL1 or ACSL6 or ACSL5 or MEIKIN.
- 0.0095785 prot_O60488 [extracellular] + pmet_HMR_2987 [endoplasmic reticulum] -> (6Z,9Z,12Z,15Z,18Z,21Z)-tetracosahexaenoyl-CoA [endoplasmic reticulum] + AMP [endoplasmic reticulum] + PPi [endoplasmic reticulum]. (No1), encoded by ACSL4.
- (6Z,9Z,12Z,15Z,18Z,21Z)-tetracosahexaenoyl-CoA + AMP + PPi -> pmet_HMR_2987_REV in the endoplasmic reticulum. (reversible) (arm), encoded by ACSL4 or ACSBG1 or ACSL3 or ACSBG2 or SLC27A2 or ACSL1 or ACSL6 or ACSL5 or MEIKIN.
- 0.00023148 prot_O60488 [extracellular] + pmet_HMR_2987_REV [endoplasmic reticulum] -> (6Z,9Z,12Z,15Z,18Z,21Z)-THA [endoplasmic reticulum] + ATP [endoplasmic reticulum] + CoA [endoplasmic reticulum]. (reversible) (No1), encoded by ACSL4.
- 0.00023148 prot_Q96GR2 [extracellular] + pmet_HMR_2987_REV [endoplasmic reticulum] -> (6Z,9Z,12Z,15Z,18Z,21Z)-THA [endoplasmic reticulum] + ATP [endoplasmic reticulum] + CoA [endoplasmic reticulum]. (reversible) (No2), encoded by ACSBG1.
- 0.00023148 prot_O95573 [extracellular] + pmet_HMR_2987_REV [endoplasmic reticulum] -> (6Z,9Z,12Z,15Z,18Z,21Z)-THA [endoplasmic reticulum] + ATP [endoplasmic reticulum] + CoA [endoplasmic reticulum]. (reversible) (No3), encoded by ACSL3.
- 0.00023148 prot_Q5FVE4 [extracellular] + pmet_HMR_2987_REV [endoplasmic reticulum] -> (6Z,9Z,12Z,15Z,18Z,21Z)-THA [endoplasmic reticulum] + ATP [endoplasmic reticulum] + CoA [endoplasmic reticulum]. (reversible) (No4), encoded by ACSBG2.
- 0.00023148 prot_O14975 [extracellular] + pmet_HMR_2987_REV [endoplasmic reticulum] -> (6Z,9Z,12Z,15Z,18Z,21Z)-THA [endoplasmic reticulum] + ATP [endoplasmic reticulum] + CoA [endoplasmic reticulum]. (reversible) (No5), encoded by SLC27A2.
- 0.00023148 prot_P33121 [extracellular] + pmet_HMR_2987_REV [endoplasmic reticulum] -> (6Z,9Z,12Z,15Z,18Z,21Z)-THA [endoplasmic reticulum] + ATP [endoplasmic reticulum] + CoA [endoplasmic reticulum]. (reversible) (No6), encoded by ACSL1.
- 0.00023148 prot_Q9UKU0 [extracellular] + pmet_HMR_2987_REV [endoplasmic reticulum] -> (6Z,9Z,12Z,15Z,18Z,21Z)-THA [endoplasmic reticulum] + ATP [endoplasmic reticulum] + CoA [endoplasmic reticulum]. (reversible) (No7), encoded by ACSL6.
- 0.00023148 prot_Q9ULC5 [extracellular] + pmet_HMR_2987_REV [endoplasmic reticulum] -> (6Z,9Z,12Z,15Z,18Z,21Z)-THA [endoplasmic reticulum] + ATP [endoplasmic reticulum] + CoA [endoplasmic reticulum]. (reversible) (No8), encoded by ACSL5.
- 0.00023148 prot_A0A087WXM9 [extracellular] + pmet_HMR_2987_REV [endoplasmic reticulum] -> (6Z,9Z,12Z,15Z,18Z,21Z)-THA [endoplasmic reticulum] + ATP [endoplasmic reticulum] + CoA [endoplasmic reticulum]. (reversible) (No9), encoded by MEIKIN.
- 0.0095785 prot_Q96GR2 [extracellular] + pmet_HMR_2987 [endoplasmic reticulum] -> (6Z,9Z,12Z,15Z,18Z,21Z)-tetracosahexaenoyl-CoA [endoplasmic reticulum] + AMP [endoplasmic reticulum] + PPi [endoplasmic reticulum]. (No2), encoded by ACSBG1.
- 0.0095785 prot_O95573 [extracellular] + pmet_HMR_2987 [endoplasmic reticulum] -> (6Z,9Z,12Z,15Z,18Z,21Z)-tetracosahexaenoyl-CoA [endoplasmic reticulum] + AMP [endoplasmic reticulum] + PPi [endoplasmic reticulum]. (No3), encoded by ACSL3.
- 0.0095785 prot_Q5FVE4 [extracellular] + pmet_HMR_2987 [endoplasmic reticulum] -> (6Z,9Z,12Z,15Z,18Z,21Z)-tetracosahexaenoyl-CoA [endoplasmic reticulum] + AMP [endoplasmic reticulum] + PPi [endoplasmic reticulum]. (No4), encoded by ACSBG2.
- 0.0095785 prot_O14975 [extracellular] + pmet_HMR_2987 [endoplasmic reticulum] -> (6Z,9Z,12Z,15Z,18Z,21Z)-tetracosahexaenoyl-CoA [endoplasmic reticulum] + AMP [endoplasmic reticulum] + PPi [endoplasmic reticulum]. (No5), encoded by SLC27A2.
- 0.0095785 prot_P33121 [extracellular] + pmet_HMR_2987 [endoplasmic reticulum] -> (6Z,9Z,12Z,15Z,18Z,21Z)-tetracosahexaenoyl-CoA [endoplasmic reticulum] + AMP [endoplasmic reticulum] + PPi [endoplasmic reticulum]. (No6), encoded by ACSL1.
- 0.0095785 prot_Q9UKU0 [extracellular] + pmet_HMR_2987 [endoplasmic reticulum] -> (6Z,9Z,12Z,15Z,18Z,21Z)-tetracosahexaenoyl-CoA [endoplasmic reticulum] + AMP [endoplasmic reticulum] + PPi [endoplasmic reticulum]. (No7), encoded by ACSL6.
- 0.0095785 prot_Q9ULC5 [extracellular] + pmet_HMR_2987 [endoplasmic reticulum] -> (6Z,9Z,12Z,15Z,18Z,21Z)-tetracosahexaenoyl-CoA [endoplasmic reticulum] + AMP [endoplasmic reticulum] + PPi [endoplasmic reticulum]. (No8), encoded by ACSL5.
- 0.0095785 prot_A0A087WXM9 [extracellular] + pmet_HMR_2987 [endoplasmic reticulum] -> (6Z,9Z,12Z,15Z,18Z,21Z)-tetracosahexaenoyl-CoA [endoplasmic reticulum] + AMP [endoplasmic reticulum] + PPi [endoplasmic reticulum]. (No9), encoded by MEIKIN.
- (4Z,7Z,10Z,13Z,16Z,19Z)-docosahexaenoyl-CoA + AMP + PPi -> pmet_HMR_2988 in the endoplasmic reticulum. (arm), encoded by ACSL4 or ACSBG1 or ACSL3 or ACSBG2 or SLC27A2 or ACSL1 or ACSL6 or ACSL5 or MEIKIN.
- 0.00023148 prot_O60488 [extracellular] + pmet_HMR_2988 [endoplasmic reticulum] -> ATP [endoplasmic reticulum] + CoA [endoplasmic reticulum] + DHA [endoplasmic reticulum]. (No1), encoded by ACSL4.
- ATP + CoA + DHA -> pmet_HMR_2988_REV in the endoplasmic reticulum. (reversible) (arm), encoded by ACSL4 or ACSBG1 or ACSL3 or ACSBG2 or SLC27A2 or ACSL1 or ACSL6 or ACSL5 or MEIKIN.
- 0.0095785 prot_O60488 [extracellular] + pmet_HMR_2988_REV [endoplasmic reticulum] -> (4Z,7Z,10Z,13Z,16Z,19Z)-docosahexaenoyl-CoA [endoplasmic reticulum] + AMP [endoplasmic reticulum] + PPi [endoplasmic reticulum]. (reversible) (No1), encoded by ACSL4.
- 0.0095785 prot_Q96GR2 [extracellular] + pmet_HMR_2988_REV [endoplasmic reticulum] -> (4Z,7Z,10Z,13Z,16Z,19Z)-docosahexaenoyl-CoA [endoplasmic reticulum] + AMP [endoplasmic reticulum] + PPi [endoplasmic reticulum]. (reversible) (No2), encoded by ACSBG1.
- 0.0095785 prot_O95573 [extracellular] + pmet_HMR_2988_REV [endoplasmic reticulum] -> (4Z,7Z,10Z,13Z,16Z,19Z)-docosahexaenoyl-CoA [endoplasmic reticulum] + AMP [endoplasmic reticulum] + PPi [endoplasmic reticulum]. (reversible) (No3), encoded by ACSL3.
- 0.0095785 prot_Q5FVE4 [extracellular] + pmet_HMR_2988_REV [endoplasmic reticulum] -> (4Z,7Z,10Z,13Z,16Z,19Z)-docosahexaenoyl-CoA [endoplasmic reticulum] + AMP [endoplasmic reticulum] + PPi [endoplasmic reticulum]. (reversible) (No4), encoded by ACSBG2.
- 0.0095785 prot_O14975 [extracellular] + pmet_HMR_2988_REV [endoplasmic reticulum] -> (4Z,7Z,10Z,13Z,16Z,19Z)-docosahexaenoyl-CoA [endoplasmic reticulum] + AMP [endoplasmic reticulum] + PPi [endoplasmic reticulum]. (reversible) (No5), encoded by SLC27A2.
- 0.0095785 prot_P33121 [extracellular] + pmet_HMR_2988_REV [endoplasmic reticulum] -> (4Z,7Z,10Z,13Z,16Z,19Z)-docosahexaenoyl-CoA [endoplasmic reticulum] + AMP [endoplasmic reticulum] + PPi [endoplasmic reticulum]. (reversible) (No6), encoded by ACSL1.
- 0.0095785 prot_Q9UKU0 [extracellular] + pmet_HMR_2988_REV [endoplasmic reticulum] -> (4Z,7Z,10Z,13Z,16Z,19Z)-docosahexaenoyl-CoA [endoplasmic reticulum] + AMP [endoplasmic reticulum] + PPi [endoplasmic reticulum]. (reversible) (No7), encoded by ACSL6.
- 0.0095785 prot_Q9ULC5 [extracellular] + pmet_HMR_2988_REV [endoplasmic reticulum] -> (4Z,7Z,10Z,13Z,16Z,19Z)-docosahexaenoyl-CoA [endoplasmic reticulum] + AMP [endoplasmic reticulum] + PPi [endoplasmic reticulum]. (reversible) (No8), encoded by ACSL5.
- 0.0095785 prot_A0A087WXM9 [extracellular] + pmet_HMR_2988_REV [endoplasmic reticulum] -> (4Z,7Z,10Z,13Z,16Z,19Z)-docosahexaenoyl-CoA [endoplasmic reticulum] + AMP [endoplasmic reticulum] + PPi [endoplasmic reticulum]. (reversible) (No9), encoded by MEIKIN.
- 0.00023148 prot_Q96GR2 [extracellular] + pmet_HMR_2988 [endoplasmic reticulum] -> ATP [endoplasmic reticulum] + CoA [endoplasmic reticulum] + DHA [endoplasmic reticulum]. (No2), encoded by ACSBG1.
- 0.00023148 prot_O95573 [extracellular] + pmet_HMR_2988 [endoplasmic reticulum] -> ATP [endoplasmic reticulum] + CoA [endoplasmic reticulum] + DHA [endoplasmic reticulum]. (No3), encoded by ACSL3.
- 0.00023148 prot_Q5FVE4 [extracellular] + pmet_HMR_2988 [endoplasmic reticulum] -> ATP [endoplasmic reticulum] + CoA [endoplasmic reticulum] + DHA [endoplasmic reticulum]. (No4), encoded by ACSBG2.
- 0.00023148 prot_O14975 [extracellular] + pmet_HMR_2988 [endoplasmic reticulum] -> ATP [endoplasmic reticulum] + CoA [endoplasmic reticulum] + DHA [endoplasmic reticulum]. (No5), encoded by SLC27A2.
- 0.00023148 prot_P33121 [extracellular] + pmet_HMR_2988 [endoplasmic reticulum] -> ATP [endoplasmic reticulum] + CoA [endoplasmic reticulum] + DHA [endoplasmic reticulum]. (No6), encoded by ACSL1.
- 0.00023148 prot_Q9UKU0 [extracellular] + pmet_HMR_2988 [endoplasmic reticulum] -> ATP [endoplasmic reticulum] + CoA [endoplasmic reticulum] + DHA [endoplasmic reticulum]. (No7), encoded by ACSL6.
- 0.00023148 prot_Q9ULC5 [extracellular] + pmet_HMR_2988 [endoplasmic reticulum] -> ATP [endoplasmic reticulum] + CoA [endoplasmic reticulum] + DHA [endoplasmic reticulum]. (No8), encoded by ACSL5.
- 0.00023148 prot_A0A087WXM9 [extracellular] + pmet_HMR_2988 [endoplasmic reticulum] -> ATP [endoplasmic reticulum] + CoA [endoplasmic reticulum] + DHA [endoplasmic reticulum]. (No9), encoded by MEIKIN.
- (11Z,14Z,17Z)-eicosatrienoic acid + ATP + CoA -> pmet_HMR_2989 in the endoplasmic reticulum. (arm), encoded by ACSL4 or ACSBG1 or ACSL3 or ACSBG2 or SLC27A2 or ACSL1 or ACSL6 or ACSL5 or MEIKIN.
- 0.0095785 prot_O60488 [extracellular] + pmet_HMR_2989 [endoplasmic reticulum] -> (11Z,14Z,17Z)-eicosatrienoyl-CoA [endoplasmic reticulum] + AMP [endoplasmic reticulum] + PPi [endoplasmic reticulum]. (No1), encoded by ACSL4.
- (11Z,14Z,17Z)-eicosatrienoyl-CoA + AMP + PPi -> pmet_HMR_2989_REV in the endoplasmic reticulum. (reversible) (arm), encoded by ACSL4 or ACSBG1 or ACSL3 or ACSBG2 or SLC27A2 or ACSL1 or ACSL6 or ACSL5 or MEIKIN.
- 0.00023148 prot_O60488 [extracellular] + pmet_HMR_2989_REV [endoplasmic reticulum] -> (11Z,14Z,17Z)-eicosatrienoic acid [endoplasmic reticulum] + ATP [endoplasmic reticulum] + CoA [endoplasmic reticulum]. (reversible) (No1), encoded by ACSL4.
- 0.00023148 prot_Q96GR2 [extracellular] + pmet_HMR_2989_REV [endoplasmic reticulum] -> (11Z,14Z,17Z)-eicosatrienoic acid [endoplasmic reticulum] + ATP [endoplasmic reticulum] + CoA [endoplasmic reticulum]. (reversible) (No2), encoded by ACSBG1.
- 0.00023148 prot_O95573 [extracellular] + pmet_HMR_2989_REV [endoplasmic reticulum] -> (11Z,14Z,17Z)-eicosatrienoic acid [endoplasmic reticulum] + ATP [endoplasmic reticulum] + CoA [endoplasmic reticulum]. (reversible) (No3), encoded by ACSL3.
- 0.00023148 prot_Q5FVE4 [extracellular] + pmet_HMR_2989_REV [endoplasmic reticulum] -> (11Z,14Z,17Z)-eicosatrienoic acid [endoplasmic reticulum] + ATP [endoplasmic reticulum] + CoA [endoplasmic reticulum]. (reversible) (No4), encoded by ACSBG2.
- 0.00023148 prot_O14975 [extracellular] + pmet_HMR_2989_REV [endoplasmic reticulum] -> (11Z,14Z,17Z)-eicosatrienoic acid [endoplasmic reticulum] + ATP [endoplasmic reticulum] + CoA [endoplasmic reticulum]. (reversible) (No5), encoded by SLC27A2.
- 0.00023148 prot_P33121 [extracellular] + pmet_HMR_2989_REV [endoplasmic reticulum] -> (11Z,14Z,17Z)-eicosatrienoic acid [endoplasmic reticulum] + ATP [endoplasmic reticulum] + CoA [endoplasmic reticulum]. (reversible) (No6), encoded by ACSL1.
- 0.00023148 prot_Q9UKU0 [extracellular] + pmet_HMR_2989_REV [endoplasmic reticulum] -> (11Z,14Z,17Z)-eicosatrienoic acid [endoplasmic reticulum] + ATP [endoplasmic reticulum] + CoA [endoplasmic reticulum]. (reversible) (No7), encoded by ACSL6.
- 0.00023148 prot_Q9ULC5 [extracellular] + pmet_HMR_2989_REV [endoplasmic reticulum] -> (11Z,14Z,17Z)-eicosatrienoic acid [endoplasmic reticulum] + ATP [endoplasmic reticulum] + CoA [endoplasmic reticulum]. (reversible) (No8), encoded by ACSL5.
- 0.00023148 prot_A0A087WXM9 [extracellular] + pmet_HMR_2989_REV [endoplasmic reticulum] -> (11Z,14Z,17Z)-eicosatrienoic acid [endoplasmic reticulum] + ATP [endoplasmic reticulum] + CoA [endoplasmic reticulum]. (reversible) (No9), encoded by MEIKIN.
- 0.0095785 prot_Q96GR2 [extracellular] + pmet_HMR_2989 [endoplasmic reticulum] -> (11Z,14Z,17Z)-eicosatrienoyl-CoA [endoplasmic reticulum] + AMP [endoplasmic reticulum] + PPi [endoplasmic reticulum]. (No2), encoded by ACSBG1.
- 0.0095785 prot_O95573 [extracellular] + pmet_HMR_2989 [endoplasmic reticulum] -> (11Z,14Z,17Z)-eicosatrienoyl-CoA [endoplasmic reticulum] + AMP [endoplasmic reticulum] + PPi [endoplasmic reticulum]. (No3), encoded by ACSL3.
- 0.0095785 prot_Q5FVE4 [extracellular] + pmet_HMR_2989 [endoplasmic reticulum] -> (11Z,14Z,17Z)-eicosatrienoyl-CoA [endoplasmic reticulum] + AMP [endoplasmic reticulum] + PPi [endoplasmic reticulum]. (No4), encoded by ACSBG2.
- 0.0095785 prot_O14975 [extracellular] + pmet_HMR_2989 [endoplasmic reticulum] -> (11Z,14Z,17Z)-eicosatrienoyl-CoA [endoplasmic reticulum] + AMP [endoplasmic reticulum] + PPi [endoplasmic reticulum]. (No5), encoded by SLC27A2.
- 0.0095785 prot_P33121 [extracellular] + pmet_HMR_2989 [endoplasmic reticulum] -> (11Z,14Z,17Z)-eicosatrienoyl-CoA [endoplasmic reticulum] + AMP [endoplasmic reticulum] + PPi [endoplasmic reticulum]. (No6), encoded by ACSL1.
- 0.0095785 prot_Q9UKU0 [extracellular] + pmet_HMR_2989 [endoplasmic reticulum] -> (11Z,14Z,17Z)-eicosatrienoyl-CoA [endoplasmic reticulum] + AMP [endoplasmic reticulum] + PPi [endoplasmic reticulum]. (No7), encoded by ACSL6.
- 0.0095785 prot_Q9ULC5 [extracellular] + pmet_HMR_2989 [endoplasmic reticulum] -> (11Z,14Z,17Z)-eicosatrienoyl-CoA [endoplasmic reticulum] + AMP [endoplasmic reticulum] + PPi [endoplasmic reticulum]. (No8), encoded by ACSL5.
- 0.0095785 prot_A0A087WXM9 [extracellular] + pmet_HMR_2989 [endoplasmic reticulum] -> (11Z,14Z,17Z)-eicosatrienoyl-CoA [endoplasmic reticulum] + AMP [endoplasmic reticulum] + PPi [endoplasmic reticulum]. (No9), encoded by MEIKIN.
- 13,16,19-docosatrienoic acid + ATP + CoA -> pmet_HMR_2990 in the endoplasmic reticulum. (arm), encoded by ACSL4 or ACSBG1 or ACSL3 or ACSBG2 or SLC27A2 or ACSL1 or ACSL6 or ACSL5 or MEIKIN.
- 0.0095785 prot_O60488 [extracellular] + pmet_HMR_2990 [endoplasmic reticulum] -> 13,16,19-docosatrienoyl-CoA [endoplasmic reticulum] + AMP [endoplasmic reticulum] + PPi [endoplasmic reticulum]. (No1), encoded by ACSL4.
- 13,16,19-docosatrienoyl-CoA + AMP + PPi -> pmet_HMR_2990_REV in the endoplasmic reticulum. (reversible) (arm), encoded by ACSL4 or ACSBG1 or ACSL3 or ACSBG2 or SLC27A2 or ACSL1 or ACSL6 or ACSL5 or MEIKIN.
- 0.00023148 prot_O60488 [extracellular] + pmet_HMR_2990_REV [endoplasmic reticulum] -> 13,16,19-docosatrienoic acid [endoplasmic reticulum] + ATP [endoplasmic reticulum] + CoA [endoplasmic reticulum]. (reversible) (No1), encoded by ACSL4.
- 0.00023148 prot_Q96GR2 [extracellular] + pmet_HMR_2990_REV [endoplasmic reticulum] -> 13,16,19-docosatrienoic acid [endoplasmic reticulum] + ATP [endoplasmic reticulum] + CoA [endoplasmic reticulum]. (reversible) (No2), encoded by ACSBG1.
- 0.00023148 prot_O95573 [extracellular] + pmet_HMR_2990_REV [endoplasmic reticulum] -> 13,16,19-docosatrienoic acid [endoplasmic reticulum] + ATP [endoplasmic reticulum] + CoA [endoplasmic reticulum]. (reversible) (No3), encoded by ACSL3.
- 0.00023148 prot_Q5FVE4 [extracellular] + pmet_HMR_2990_REV [endoplasmic reticulum] -> 13,16,19-docosatrienoic acid [endoplasmic reticulum] + ATP [endoplasmic reticulum] + CoA [endoplasmic reticulum]. (reversible) (No4), encoded by ACSBG2.
- 0.00023148 prot_O14975 [extracellular] + pmet_HMR_2990_REV [endoplasmic reticulum] -> 13,16,19-docosatrienoic acid [endoplasmic reticulum] + ATP [endoplasmic reticulum] + CoA [endoplasmic reticulum]. (reversible) (No5), encoded by SLC27A2.
- 0.00023148 prot_P33121 [extracellular] + pmet_HMR_2990_REV [endoplasmic reticulum] -> 13,16,19-docosatrienoic acid [endoplasmic reticulum] + ATP [endoplasmic reticulum] + CoA [endoplasmic reticulum]. (reversible) (No6), encoded by ACSL1.
- 0.00023148 prot_Q9UKU0 [extracellular] + pmet_HMR_2990_REV [endoplasmic reticulum] -> 13,16,19-docosatrienoic acid [endoplasmic reticulum] + ATP [endoplasmic reticulum] + CoA [endoplasmic reticulum]. (reversible) (No7), encoded by ACSL6.
- 0.00023148 prot_Q9ULC5 [extracellular] + pmet_HMR_2990_REV [endoplasmic reticulum] -> 13,16,19-docosatrienoic acid [endoplasmic reticulum] + ATP [endoplasmic reticulum] + CoA [endoplasmic reticulum]. (reversible) (No8), encoded by ACSL5.
- 0.00023148 prot_A0A087WXM9 [extracellular] + pmet_HMR_2990_REV [endoplasmic reticulum] -> 13,16,19-docosatrienoic acid [endoplasmic reticulum] + ATP [endoplasmic reticulum] + CoA [endoplasmic reticulum]. (reversible) (No9), encoded by MEIKIN.
- 0.0095785 prot_Q96GR2 [extracellular] + pmet_HMR_2990 [endoplasmic reticulum] -> 13,16,19-docosatrienoyl-CoA [endoplasmic reticulum] + AMP [endoplasmic reticulum] + PPi [endoplasmic reticulum]. (No2), encoded by ACSBG1.
- 0.0095785 prot_O95573 [extracellular] + pmet_HMR_2990 [endoplasmic reticulum] -> 13,16,19-docosatrienoyl-CoA [endoplasmic reticulum] + AMP [endoplasmic reticulum] + PPi [endoplasmic reticulum]. (No3), encoded by ACSL3.
- 0.0095785 prot_Q5FVE4 [extracellular] + pmet_HMR_2990 [endoplasmic reticulum] -> 13,16,19-docosatrienoyl-CoA [endoplasmic reticulum] + AMP [endoplasmic reticulum] + PPi [endoplasmic reticulum]. (No4), encoded by ACSBG2.
- 0.0095785 prot_O14975 [extracellular] + pmet_HMR_2990 [endoplasmic reticulum] -> 13,16,19-docosatrienoyl-CoA [endoplasmic reticulum] + AMP [endoplasmic reticulum] + PPi [endoplasmic reticulum]. (No5), encoded by SLC27A2.
- 0.0095785 prot_P33121 [extracellular] + pmet_HMR_2990 [endoplasmic reticulum] -> 13,16,19-docosatrienoyl-CoA [endoplasmic reticulum] + AMP [endoplasmic reticulum] + PPi [endoplasmic reticulum]. (No6), encoded by ACSL1.
- 0.0095785 prot_Q9UKU0 [extracellular] + pmet_HMR_2990 [endoplasmic reticulum] -> 13,16,19-docosatrienoyl-CoA [endoplasmic reticulum] + AMP [endoplasmic reticulum] + PPi [endoplasmic reticulum]. (No7), encoded by ACSL6.
- 0.0095785 prot_Q9ULC5 [extracellular] + pmet_HMR_2990 [endoplasmic reticulum] -> 13,16,19-docosatrienoyl-CoA [endoplasmic reticulum] + AMP [endoplasmic reticulum] + PPi [endoplasmic reticulum]. (No8), encoded by ACSL5.
- 0.0095785 prot_A0A087WXM9 [extracellular] + pmet_HMR_2990 [endoplasmic reticulum] -> 13,16,19-docosatrienoyl-CoA [endoplasmic reticulum] + AMP [endoplasmic reticulum] + PPi [endoplasmic reticulum]. (No9), encoded by MEIKIN.
- AMP + linoleoyl-CoA + PPi -> pmet_HMR_2991 in the endoplasmic reticulum. (arm), encoded by ACSL4 or ACSBG1 or ACSL3 or ACSBG2 or SLC27A2 or ACSL1 or ACSL6 or ACSL5 or MEIKIN.
- 0.00023148 prot_O60488 [extracellular] + pmet_HMR_2991 [endoplasmic reticulum] -> ATP [endoplasmic reticulum] + CoA [endoplasmic reticulum] + linoleate [endoplasmic reticulum]. (No1), encoded by ACSL4.
- ATP + CoA + linoleate -> pmet_HMR_2991_REV in the endoplasmic reticulum. (reversible) (arm), encoded by ACSL4 or ACSBG1 or ACSL3 or ACSBG2 or SLC27A2 or ACSL1 or ACSL6 or ACSL5 or MEIKIN.
- 0.0095785 prot_O60488 [extracellular] + pmet_HMR_2991_REV [endoplasmic reticulum] -> AMP [endoplasmic reticulum] + linoleoyl-CoA [endoplasmic reticulum] + PPi [endoplasmic reticulum]. (reversible) (No1), encoded by ACSL4.
- 0.0095785 prot_Q96GR2 [extracellular] + pmet_HMR_2991_REV [endoplasmic reticulum] -> AMP [endoplasmic reticulum] + linoleoyl-CoA [endoplasmic reticulum] + PPi [endoplasmic reticulum]. (reversible) (No2), encoded by ACSBG1.
- 0.0095785 prot_O95573 [extracellular] + pmet_HMR_2991_REV [endoplasmic reticulum] -> AMP [endoplasmic reticulum] + linoleoyl-CoA [endoplasmic reticulum] + PPi [endoplasmic reticulum]. (reversible) (No3), encoded by ACSL3.
- 0.0095785 prot_Q5FVE4 [extracellular] + pmet_HMR_2991_REV [endoplasmic reticulum] -> AMP [endoplasmic reticulum] + linoleoyl-CoA [endoplasmic reticulum] + PPi [endoplasmic reticulum]. (reversible) (No4), encoded by ACSBG2.
- 0.0095785 prot_O14975 [extracellular] + pmet_HMR_2991_REV [endoplasmic reticulum] -> AMP [endoplasmic reticulum] + linoleoyl-CoA [endoplasmic reticulum] + PPi [endoplasmic reticulum]. (reversible) (No5), encoded by SLC27A2.
- 0.0095785 prot_P33121 [extracellular] + pmet_HMR_2991_REV [endoplasmic reticulum] -> AMP [endoplasmic reticulum] + linoleoyl-CoA [endoplasmic reticulum] + PPi [endoplasmic reticulum]. (reversible) (No6), encoded by ACSL1.
- 0.0095785 prot_Q9UKU0 [extracellular] + pmet_HMR_2991_REV [endoplasmic reticulum] -> AMP [endoplasmic reticulum] + linoleoyl-CoA [endoplasmic reticulum] + PPi [endoplasmic reticulum]. (reversible) (No7), encoded by ACSL6.
- 0.0095785 prot_Q9ULC5 [extracellular] + pmet_HMR_2991_REV [endoplasmic reticulum] -> AMP [endoplasmic reticulum] + linoleoyl-CoA [endoplasmic reticulum] + PPi [endoplasmic reticulum]. (reversible) (No8), encoded by ACSL5.
- 0.0095785 prot_A0A087WXM9 [extracellular] + pmet_HMR_2991_REV [endoplasmic reticulum] -> AMP [endoplasmic reticulum] + linoleoyl-CoA [endoplasmic reticulum] + PPi [endoplasmic reticulum]. (reversible) (No9), encoded by MEIKIN.
- 0.00023148 prot_Q96GR2 [extracellular] + pmet_HMR_2991 [endoplasmic reticulum] -> ATP [endoplasmic reticulum] + CoA [endoplasmic reticulum] + linoleate [endoplasmic reticulum]. (No2), encoded by ACSBG1.
- 0.00023148 prot_O95573 [extracellular] + pmet_HMR_2991 [endoplasmic reticulum] -> ATP [endoplasmic reticulum] + CoA [endoplasmic reticulum] + linoleate [endoplasmic reticulum]. (No3), encoded by ACSL3.
- 0.00023148 prot_Q5FVE4 [extracellular] + pmet_HMR_2991 [endoplasmic reticulum] -> ATP [endoplasmic reticulum] + CoA [endoplasmic reticulum] + linoleate [endoplasmic reticulum]. (No4), encoded by ACSBG2.
- 0.00023148 prot_O14975 [extracellular] + pmet_HMR_2991 [endoplasmic reticulum] -> ATP [endoplasmic reticulum] + CoA [endoplasmic reticulum] + linoleate [endoplasmic reticulum]. (No5), encoded by SLC27A2.
- 0.00023148 prot_P33121 [extracellular] + pmet_HMR_2991 [endoplasmic reticulum] -> ATP [endoplasmic reticulum] + CoA [endoplasmic reticulum] + linoleate [endoplasmic reticulum]. (No6), encoded by ACSL1.
- 0.00023148 prot_Q9UKU0 [extracellular] + pmet_HMR_2991 [endoplasmic reticulum] -> ATP [endoplasmic reticulum] + CoA [endoplasmic reticulum] + linoleate [endoplasmic reticulum]. (No7), encoded by ACSL6.
- 0.00023148 prot_Q9ULC5 [extracellular] + pmet_HMR_2991 [endoplasmic reticulum] -> ATP [endoplasmic reticulum] + CoA [endoplasmic reticulum] + linoleate [endoplasmic reticulum]. (No8), encoded by ACSL5.
- 0.00023148 prot_A0A087WXM9 [extracellular] + pmet_HMR_2991 [endoplasmic reticulum] -> ATP [endoplasmic reticulum] + CoA [endoplasmic reticulum] + linoleate [endoplasmic reticulum]. (No9), encoded by MEIKIN.
- AMP + gamma-linolenoyl-CoA + PPi -> pmet_HMR_2992 in the endoplasmic reticulum. (arm), encoded by ACSL4 or ACSBG1 or ACSL3 or ACSBG2 or SLC27A2 or ACSL1 or ACSL6 or ACSL5 or MEIKIN.
- 0.00023148 prot_O60488 [extracellular] + pmet_HMR_2992 [endoplasmic reticulum] -> ATP [endoplasmic reticulum] + CoA [endoplasmic reticulum] + gamma-linolenate [endoplasmic reticulum]. (No1), encoded by ACSL4.
- ATP + CoA + gamma-linolenate -> pmet_HMR_2992_REV in the endoplasmic reticulum. (reversible) (arm), encoded by ACSL4 or ACSBG1 or ACSL3 or ACSBG2 or SLC27A2 or ACSL1 or ACSL6 or ACSL5 or MEIKIN.
- 0.0095785 prot_O60488 [extracellular] + pmet_HMR_2992_REV [endoplasmic reticulum] -> AMP [endoplasmic reticulum] + gamma-linolenoyl-CoA [endoplasmic reticulum] + PPi [endoplasmic reticulum]. (reversible) (No1), encoded by ACSL4.
- 0.0095785 prot_Q96GR2 [extracellular] + pmet_HMR_2992_REV [endoplasmic reticulum] -> AMP [endoplasmic reticulum] + gamma-linolenoyl-CoA [endoplasmic reticulum] + PPi [endoplasmic reticulum]. (reversible) (No2), encoded by ACSBG1.
- 0.0095785 prot_O95573 [extracellular] + pmet_HMR_2992_REV [endoplasmic reticulum] -> AMP [endoplasmic reticulum] + gamma-linolenoyl-CoA [endoplasmic reticulum] + PPi [endoplasmic reticulum]. (reversible) (No3), encoded by ACSL3.
- 0.0095785 prot_Q5FVE4 [extracellular] + pmet_HMR_2992_REV [endoplasmic reticulum] -> AMP [endoplasmic reticulum] + gamma-linolenoyl-CoA [endoplasmic reticulum] + PPi [endoplasmic reticulum]. (reversible) (No4), encoded by ACSBG2.
- 0.0095785 prot_O14975 [extracellular] + pmet_HMR_2992_REV [endoplasmic reticulum] -> AMP [endoplasmic reticulum] + gamma-linolenoyl-CoA [endoplasmic reticulum] + PPi [endoplasmic reticulum]. (reversible) (No5), encoded by SLC27A2.
- 0.0095785 prot_P33121 [extracellular] + pmet_HMR_2992_REV [endoplasmic reticulum] -> AMP [endoplasmic reticulum] + gamma-linolenoyl-CoA [endoplasmic reticulum] + PPi [endoplasmic reticulum]. (reversible) (No6), encoded by ACSL1.
- 0.0095785 prot_Q9UKU0 [extracellular] + pmet_HMR_2992_REV [endoplasmic reticulum] -> AMP [endoplasmic reticulum] + gamma-linolenoyl-CoA [endoplasmic reticulum] + PPi [endoplasmic reticulum]. (reversible) (No7), encoded by ACSL6.
- 0.0095785 prot_Q9ULC5 [extracellular] + pmet_HMR_2992_REV [endoplasmic reticulum] -> AMP [endoplasmic reticulum] + gamma-linolenoyl-CoA [endoplasmic reticulum] + PPi [endoplasmic reticulum]. (reversible) (No8), encoded by ACSL5.
- 0.0095785 prot_A0A087WXM9 [extracellular] + pmet_HMR_2992_REV [endoplasmic reticulum] -> AMP [endoplasmic reticulum] + gamma-linolenoyl-CoA [endoplasmic reticulum] + PPi [endoplasmic reticulum]. (reversible) (No9), encoded by MEIKIN.
- 0.00023148 prot_Q96GR2 [extracellular] + pmet_HMR_2992 [endoplasmic reticulum] -> ATP [endoplasmic reticulum] + CoA [endoplasmic reticulum] + gamma-linolenate [endoplasmic reticulum]. (No2), encoded by ACSBG1.
- 0.00023148 prot_O95573 [extracellular] + pmet_HMR_2992 [endoplasmic reticulum] -> ATP [endoplasmic reticulum] + CoA [endoplasmic reticulum] + gamma-linolenate [endoplasmic reticulum]. (No3), encoded by ACSL3.
- 0.00023148 prot_Q5FVE4 [extracellular] + pmet_HMR_2992 [endoplasmic reticulum] -> ATP [endoplasmic reticulum] + CoA [endoplasmic reticulum] + gamma-linolenate [endoplasmic reticulum]. (No4), encoded by ACSBG2.
- 0.00023148 prot_O14975 [extracellular] + pmet_HMR_2992 [endoplasmic reticulum] -> ATP [endoplasmic reticulum] + CoA [endoplasmic reticulum] + gamma-linolenate [endoplasmic reticulum]. (No5), encoded by SLC27A2.
- 0.00023148 prot_P33121 [extracellular] + pmet_HMR_2992 [endoplasmic reticulum] -> ATP [endoplasmic reticulum] + CoA [endoplasmic reticulum] + gamma-linolenate [endoplasmic reticulum]. (No6), encoded by ACSL1.
- 0.00023148 prot_Q9UKU0 [extracellular] + pmet_HMR_2992 [endoplasmic reticulum] -> ATP [endoplasmic reticulum] + CoA [endoplasmic reticulum] + gamma-linolenate [endoplasmic reticulum]. (No7), encoded by ACSL6.
- 0.00023148 prot_Q9ULC5 [extracellular] + pmet_HMR_2992 [endoplasmic reticulum] -> ATP [endoplasmic reticulum] + CoA [endoplasmic reticulum] + gamma-linolenate [endoplasmic reticulum]. (No8), encoded by ACSL5.
- 0.00023148 prot_A0A087WXM9 [extracellular] + pmet_HMR_2992 [endoplasmic reticulum] -> ATP [endoplasmic reticulum] + CoA [endoplasmic reticulum] + gamma-linolenate [endoplasmic reticulum]. (No9), encoded by MEIKIN.
- AMP + dihomo-gamma-linolenoyl-CoA + PPi -> pmet_HMR_2994 in the endoplasmic reticulum. (arm), encoded by ACSL4 or ACSBG1 or ACSL3 or ACSBG2 or SLC27A2 or ACSL1 or ACSL6 or ACSL5 or MEIKIN.
- 0.00023148 prot_O60488 [extracellular] + pmet_HMR_2994 [endoplasmic reticulum] -> ATP [endoplasmic reticulum] + CoA [endoplasmic reticulum] + dihomo-gamma-linolenate [endoplasmic reticulum]. (No1), encoded by ACSL4.
- ATP + CoA + dihomo-gamma-linolenate -> pmet_HMR_2994_REV in the endoplasmic reticulum. (reversible) (arm), encoded by ACSL4 or ACSBG1 or ACSL3 or ACSBG2 or SLC27A2 or ACSL1 or ACSL6 or ACSL5 or MEIKIN.
- 0.0095785 prot_O60488 [extracellular] + pmet_HMR_2994_REV [endoplasmic reticulum] -> AMP [endoplasmic reticulum] + dihomo-gamma-linolenoyl-CoA [endoplasmic reticulum] + PPi [endoplasmic reticulum]. (reversible) (No1), encoded by ACSL4.
- 0.0095785 prot_Q96GR2 [extracellular] + pmet_HMR_2994_REV [endoplasmic reticulum] -> AMP [endoplasmic reticulum] + dihomo-gamma-linolenoyl-CoA [endoplasmic reticulum] + PPi [endoplasmic reticulum]. (reversible) (No2), encoded by ACSBG1.
- 0.0095785 prot_O95573 [extracellular] + pmet_HMR_2994_REV [endoplasmic reticulum] -> AMP [endoplasmic reticulum] + dihomo-gamma-linolenoyl-CoA [endoplasmic reticulum] + PPi [endoplasmic reticulum]. (reversible) (No3), encoded by ACSL3.
- 0.0095785 prot_Q5FVE4 [extracellular] + pmet_HMR_2994_REV [endoplasmic reticulum] -> AMP [endoplasmic reticulum] + dihomo-gamma-linolenoyl-CoA [endoplasmic reticulum] + PPi [endoplasmic reticulum]. (reversible) (No4), encoded by ACSBG2.
- 0.0095785 prot_O14975 [extracellular] + pmet_HMR_2994_REV [endoplasmic reticulum] -> AMP [endoplasmic reticulum] + dihomo-gamma-linolenoyl-CoA [endoplasmic reticulum] + PPi [endoplasmic reticulum]. (reversible) (No5), encoded by SLC27A2.
- 0.0095785 prot_P33121 [extracellular] + pmet_HMR_2994_REV [endoplasmic reticulum] -> AMP [endoplasmic reticulum] + dihomo-gamma-linolenoyl-CoA [endoplasmic reticulum] + PPi [endoplasmic reticulum]. (reversible) (No6), encoded by ACSL1.
- 0.0095785 prot_Q9UKU0 [extracellular] + pmet_HMR_2994_REV [endoplasmic reticulum] -> AMP [endoplasmic reticulum] + dihomo-gamma-linolenoyl-CoA [endoplasmic reticulum] + PPi [endoplasmic reticulum]. (reversible) (No7), encoded by ACSL6.
- 0.0095785 prot_Q9ULC5 [extracellular] + pmet_HMR_2994_REV [endoplasmic reticulum] -> AMP [endoplasmic reticulum] + dihomo-gamma-linolenoyl-CoA [endoplasmic reticulum] + PPi [endoplasmic reticulum]. (reversible) (No8), encoded by ACSL5.
- 0.0095785 prot_A0A087WXM9 [extracellular] + pmet_HMR_2994_REV [endoplasmic reticulum] -> AMP [endoplasmic reticulum] + dihomo-gamma-linolenoyl-CoA [endoplasmic reticulum] + PPi [endoplasmic reticulum]. (reversible) (No9), encoded by MEIKIN.